One subsystem of 29380.14 (emmamglass/ProbioticsAndWomensHealth), a genome-scale metabolic model of Staphylococcus caprae: 16 reactions and 17 genes.
The model file names no subsystems; reactions are grouped by the subsystem or pathway that their identifiers have in BiGG, VMH, KEGG or MetaCyc, so a group may be only a fragment of its pathway.
Identifiers like scar:DWB96_09785 are KEGG genes, often of other species, which seem to stand in for this genome's matching genes.

reaction | equation | compartment | EC | gene rule | PMID
Glycerophosphodiester phosphodiesterase (Glycerophosphoethanolamine) | Glycerophosphoethanolamine + H2O => Aminoethanol + H+ + Glycerol-3-phosphate | cytosol | 3.1.4.2, 3.1.4.46 | scar:DWB96_09785 or scar:DWB96_09045 or sau:SA0036 or scar:DWB96_05790 | -
CDPdiacylglycerol:sn-glycerol-3-phosphate 3-phosphatidyltransferase | Glycerol-3-phosphate + CDP-diacylglycerol <=> CMP + Phosphatidylglycerophosphate + H+ | cytosol | 2.7.8.5 | scar:DWB96_07970 | -
Phosphatidylglycerophosphate phosphohydrolase | H2O + Phosphatidylglycerophosphate <=> Phosphate + Phosphatidylglycerol | cytosol | 3.1.3.27 | pit:PIN17_A0288 | -
Phosphatidylglycerol cholinephosphohydrolase | Phosphatidylglycerol + H2O <=> H+ + Glycerol-3-phosphate + 1,2-Diacyl-sn-glycerol | cytosol | 3.1.4.3 | scar:DWB96_00165 | -
Geranylgeranyl Diphosphate:Sn-Glyceryl Phosphate Geranylgeranyltransferase | Geranylgeranyl diphosphate + Glycerol-3-phosphate => sn-3-O-(Geranylgeranyl)glycerol 1-phosphate + PPi + H+ | cytosol | 2.5.1.41 | rci:RCIX581 | -
CTP:sn-glycerol-3-phosphate cytidylyltransferase | CTP + Glycerol-3-phosphate <=> CDPglycerol + PPi | cytosol | 2.7.7.39 | scar:DWB96_11020 | -
1.1.1.8-RXN | NAD + Glycerol-3-phosphate <=> NADH + H+ + Glycerone-phosphate | cytosol | 1.1.1.8, 1.1.1.94 | scar:DWB96_06915 | -
Glycerol-3-Phosphate Dehydrogenase (Nad(P)+)-(Nadp) | NADP + Glycerol-3-phosphate <=> NADPH + H+ + Glycerone-phosphate | cytosol | 1.1.1.94 | scar:DWB96_06915 | -
RXN-6841 | FAD + Glycerol-3-phosphate <=> Glycerone-phosphate + FADH2 | cytosol | 1.1.5.3, 1.1.99.5 | scar:DWB96_07880 | -
Phosphatidylethanolamine Ethanolaminephosphohydrolase | Phosphatidylethanolamine + H2O <=> Phosphoethanolamine + H+ + 1,2-Diacyl-sn-glycerol | cytosol | 3.1.4.3 | scar:DWB96_00165 | -
cardiolipin synthase | 2 Phosphatidylglycerol <=> Cardiolipin + Glycerol | cytosol | 2.7.8.- | scar:DWB96_04230 or scar:DWB96_07785 | -
Phosphatidylethanolamine phosphatidohydrolase | H2O + Phosphatidylethanolamine <=> H+ + Aminoethanol + 1,2-diacyl-sn-glycerol 3-phosphate | cytosol | 3.1.4.4 | fsi:Flexsi_0525 | -
Phosphatidylcholine phosphatidohydrolase | Lecithin + H2O <=> H+ + Choline + 1,2-diacyl-sn-glycerol 3-phosphate | cytosol | 3.1.4.4 | fsi:Flexsi_0525 | -
CTP:phosphatidate cytidyltransferase | CTP + 1,2-diacyl-sn-glycerol 3-phosphate <=> PPi + CDP-diacylglycerol | cytosol | 2.7.7.41 | scar:DWB96_08085 | -
Sn-Glycero-3-Phosphocholine Glycerophosphohydrolase | Glycerophosphocholine + H2O => Choline + H+ + Glycerol-3-phosphate | cytosol | 3.1.4.2, 3.1.4.46 | scar:DWB96_09785 or scar:DWB96_09045 or sau:SA0036 or scar:DWB96_05790 | -
Phsophatidyl-L-serine carboxy-lyase | ps_BS + H+ <=> CO2 + Phosphatidylethanolamine | cytosol | 4.1.1.65 | lwl:FHG68_12300 or tts:Ththe16_1193 | -

Subsystem: Glycerophospholipid metabolism